# Starch and sucrose metabolism - Salmonella enterica subsp. enterica serovar Typhi CT18
KEGG pathway sty00500
Organism: Salmonella enterica subsp. enterica serovar Typhi CT18 (Prokaryotes > Bacteria > Enterobacteria > Salmonella)
The steps and any description are KEGG's general ones. This genome's genes are matched to them by orthology.
Class: Metabolism > Carbohydrate metabolism

## Trehalose biosynthesis, D-glucose-1P => trehalose (module M00565, complete in this genome)
1) D-Glucose 1-phosphate => ADP-glucose. ATP + D-Glucose 1-phosphate <=> Diphosphate + ADP-glucose (R00948, EC 2.7.7.27). Catalysed by glucose-1-phosphate adenylyltransferase: glgC (STY4274).
2) ADP-glucose => Amylose. ADP-glucose + Amylose <=> ADP + Amylose (R02421, EC 2.4.1.21). Catalysed by starch synthase: glgA (STY4275).
3) Amylose <=> Starch (R02110, EC 2.4.1.18). Catalysed by 1,4-alpha-glucan branching enzyme: glgB (STY4272).
4) Starch => Maltodextrin. Starch + n H2O <=> (n+1) Maltodextrin (R11261, EC 3.2.1.68). Catalysed by isoamylase: STY1505.
5) Maltodextrin <=> 1-alpha-D-[(1->4)-alpha-D-Glucosyl](n-1)-alpha-D-glucopyranoside (R01824, EC 5.4.99.15). Catalysed by (1->4)-alpha-D-glucan 1-alpha-D-glucosylmutase: STY1504.
6) 1-alpha-D-[(1->4)-alpha-D-Glucosyl](n-1)-alpha-D-glucopyranoside => alpha,alpha-Trehalose. 1-alpha-D-[(1->4)-alpha-D-Glucosyl](n-1)-alpha-D-glucopyranoside + H2O <=> alpha,alpha-Trehalose + Maltodextrin (R11256, EC 3.2.1.141). Catalysed by maltooligosyltrehalose trehalohydrolase: STY1503.

## Glycogen degradation, glycogen => glucose-6P (module M00855, complete in this genome)
1) Starch => D-Glucose 1-phosphate. Starch + Orthophosphate <=> Amylose + D-Glucose 1-phosphate (R02111, EC 2.4.1.1). Catalysed by glycogen phosphorylase: glgP (STY4276), malP (STY4282); 4-alpha-glucanotransferase: malQ (STY4283); glycogen debranching enzyme: glgX (STY4273).
2) D-Glucose 1-phosphate <=> D-Glucose 6-phosphate (R08639, EC 5.4.2.2). Catalysed by phosphoglucomutase: pgm (STY0736).

## Further reactions
  D-Glucose 1-phosphate => UDP-glucose. UTP + D-Glucose 1-phosphate <=> Diphosphate + UDP-glucose (R00289, EC 2.7.7.9). Catalysed by UTP--glucose-1-phosphate uridylyltransferase: galU (STY1298), galF (STY2308).
  D-Glucose 1-phosphate => CDP-glucose. CTP + D-Glucose 1-phosphate <=> Diphosphate + CDP-glucose (R00956, EC 2.7.7.33). Catalysed by glucose-1-phosphate cytidylyltransferase: rfbF (STY2302).
  D-Glucose => D-Glucose 6-phosphate. ATP + D-Glucose <=> ADP + D-Glucose 6-phosphate (R00299, EC 2.7.1.2). Catalysed by glucokinase: glk (STY2644).
  alpha,alpha-Trehalose => D-Glucose. alpha,alpha-Trehalose + H2O <=> 2 D-Glucose (R00010, EC 3.2.1.28). Catalysed by alpha,alpha-trehalase: treF (STY4200).
  D-Glucose 6-phosphate <=> D-Fructose 6-phosphate (R00771, EC 5.3.1.9). Catalysed by glucose-6-phosphate isomerase: pgi (STY4417).
  UDP-glucose + D-Glucose 6-phosphate => alpha,alpha'-Trehalose 6-phosphate. UDP-glucose + alpha-D-Glucose 6-phosphate <=> UDP + alpha,alpha'-Trehalose 6-phosphate (R02737, EC 2.4.1.15). Catalysed by trehalose 6-phosphate synthase: otsA (STY2137).
  alpha,alpha'-Trehalose 6-phosphate => D-Glucose + D-Glucose 6-phosphate. H2O + alpha,alpha'-Trehalose 6-phosphate <=> D-Glucose + D-Glucose 6-phosphate (R00837, EC 3.2.1.93). Catalysed by trehalose-6-phosphate hydrolase: treC (STY4793).
  alpha,alpha'-Trehalose 6-phosphate => alpha,alpha-Trehalose. alpha,alpha'-Trehalose 6-phosphate + H2O <=> alpha,alpha-Trehalose + Orthophosphate (R02778, EC 3.1.3.12). Catalysed by trehalose 6-phosphate phosphatase: otsB (STY2138).
  alpha,alpha-Trehalose => alpha,alpha'-Trehalose 6-phosphate. alpha,alpha-Trehalose + Protein N(pi)-phospho-L-histidine <=> alpha,alpha'-Trehalose 6-phosphate + Protein histidine (R02780, EC 2.7.1.201). Catalysed by sugar PTS system EIIA component: crr (STY2670); trehalose PTS system EIIBC or EIIBCA component: treB (STY4794).
  Cellobiose => D-Glucose. Cellobiose + H2O <=> 2 D-Glucose (R00306, EC 3.2.1.21). Catalysed by beta-glucosidase: bglX (STY2396).
  Cellobiose => 6-Phospho-beta-D-glucosyl-(1,4)-D-glucose. Protein N(pi)-phospho-L-histidine + Cellobiose <=> Protein histidine + 6-Phospho-beta-D-glucosyl-(1,4)-D-glucose (R11172, EC 2.7.1.205). Catalysed by cellobiose PTS system EIIA component: celC (STY1799); cellobiose PTS system EIIB component: celA (STY1801); cellobiose PTS system EIIC component: celB (STY1800).
  6-Phospho-beta-D-glucosyl-(1,4)-D-glucose => D-Glucose 6-phosphate + D-Glucose. 6-Phospho-beta-D-glucosyl-(1,4)-D-glucose + H2O <=> D-Glucose + D-Glucose 6-phosphate (R00839, EC 3.2.1.86). Catalysed by 6-phospho-beta-glucosidase: celF (STY1797); 6-phospho-beta-glucosidase: bglA (STY3207), STY4009.
  Cellodextrin => Cellobiose + D-Glucose. Cellodextrin + (n-2) H2O <=> (n-2) D-Glucose + Cellobiose (R02887, EC 3.2.1.21). Catalysed by beta-glucosidase: bglX.
  Starch <=> Dextrin + Maltose (R02112, EC 3.2.1.1). Catalysed by alpha-amylase: amyA (STY2171), malS (STY4134).
  Maltose => D-Glucose. Maltose + H2O <=> 2 D-Glucose (R00028, EC 3.2.1.20). Catalysed by alpha-glucosidase: malZ (STY0439).
  Maltose => Maltose 6'-phosphate. Protein N(pi)-phospho-L-histidine + Maltose <=> Protein histidine + Maltose 6'-phosphate (R04111, EC 2.7.1.208). Catalysed by sugar PTS system EIIA component: crr.
  Maltose => D-Glucose + Amylose. Amylose + n D-Glucose <=> n Maltose (R05196, EC 2.4.1.25). Catalysed by 4-alpha-glucanotransferase: malQ.
  Maltodextrin => Maltose. Maltodextrin + H2O <=> Maltose (R11262, EC 3.2.1.1). Catalysed by alpha-amylase: amyA, malS.
  Sucrose => D-Glucose + D-Fructose. Sucrose + H2O <=> D-Fructose + D-Glucose (R00801, EC 3.2.1.20). Catalysed by alpha-glucosidase: malZ.
  D-Fructose => D-Fructose 6-phosphate. ATP + D-Fructose <=> ADP + D-Fructose 6-phosphate (R00760, EC 2.7.1.4). Catalysed by fructokinase: yajF (STY0426).
  Sucrose => Sucrose 6-phosphate. Sucrose + Protein N(pi)-phospho-L-histidine <=> Sucrose 6-phosphate + Protein histidine (R00811, EC 2.7.1.211). Catalysed by sucrose PTS system EIIBCA or EIIBC component: STY2816.
  UDP-glucose => Cellulose. UDP-glucose + Cellulose <=> UDP + Cellulose (R02889, EC 2.4.1.12). Catalysed by cellulose synthase (UDP-forming): yhjO (STY4181).
  beta-D-Glucoside => D-Glucose. beta-D-Glucoside + H2O <=> D-Glucose + ROH (R03527, EC 3.2.1.21). Catalysed by beta-glucosidase: bglX.

## Compounds on the reference map, across all species
UDP-glucose; D-Glucose; D-Fructose 6-phosphate; Sucrose; D-Glucose 6-phosphate; D-Fructose; D-Glucose 1-phosphate; Cellobiose; Maltose; Isomaltose; Starch; Dextran; GDP-glucose; ADP-glucose; CDP-glucose; beta-D-Glucose 1-phosphate; alpha,alpha'-Trehalose 6-phosphate; Amylose; Dextrin; Cellulose; beta-D-Glucoside; 1,3-beta-D-Glucan; Cyclomaltodextrin; alpha,alpha-Trehalose; alpha-D-Glucose 1,6-bisphosphate; Levanbiose; Cellodextrin; Maltodextrin; Sucrose 6'-phosphate; Maltose 6'-phosphate; (2,1-beta-D-Fructosyl)n; 6-Phospho-beta-D-glucosyl-(1,4)-D-glucose; 3-Ketosucrose; Levan; 1-alpha-D-[(1->4)-alpha-D-Glucosyl](n-1)-alpha-D-glucopyranoside; Sucrose 6-phosphate; alpha-Maltose 1-phosphate

## Modules complete in this genome
  Trehalose biosynthesis, D-glucose-1P => trehalose (M00565)
  Glycogen degradation, glycogen => glucose-6P (M00855)
  Glycogen biosynthesis, glucose-1P => glycogen/starch (M00854)

## Related pathways
  Glycolysis / Gluconeogenesis; Mycolic acid biosynthesis; Amino sugar and nucleotide sugar metabolism
